AGORA2 Enterococcus faecium TX0082: Pentose phosphate pathway
Organism: Enterococcus faecium TX0082
27 reactions and 45 genes.

1. 5-dehydro-D-gluconate reductase, EC 1.1.1.69
   5-Dehydro-D-gluconate + H+ + NADPH <=> D-gluconate + NADP+  (cytosol)
   Genes: WP_002294167.1

2. gluconokinase, EC 2.7.1.12
   ATP + D-gluconate => 6-Phospho-D-gluconate + ADP + H+  (cytosol)
   Genes: (HMPREF9522_RS12240 or E6A31_RS13290 [WP_002288118.1]) or (HMPREF9522_RS12240 or E6A31_RS13290 [WP_002288118.1])

3. Phosphogluconate Dehydrogenase, EC 1.1.1.351, 1.1.1.44
   6-Phospho-D-gluconate + NADP+ => CO2 + NADPH + D-ribulose 5-phosphate(2-)  (cytosol)
   Genes: 749520.3.114_18.peg or 749520.3.951_18.peg

4. Ribulose 5-Phosphate 3-Epimerase, EC 5.1.3.1
   D-ribulose 5-phosphate(2-) <=> D-xylulose 5-phosphate(2-)  (cytosol)
   Genes: (HMPREF9522_RS11830 or WP_002287380.1) or (HMPREF9522_RS15050 or rfbC [WP_002286442.1])

5. D-xylulose-5-phosphate:thiamin diphosphate glycolaldehydetransferase
   H+ + Thiamine diphosphate + D-xylulose 5-phosphate(2-) <=> alpha,beta-Dihydroxyethyl-ThDP + Glyceraldehyde 3-phosphate  (cytosol)
   Genes: E6A31_RS06855 [WP_002287770.1]

6. 2-Deoxy-D-ribose-5-phosphate acetaldehyde-lyase, EC 4.1.2.4
   2-deoxy-D-ribose 5-phosphate(2-) <=> Acetaldehyde + Glyceraldehyde 3-phosphate  (cytosol)
   Genes: HMPREF9522_RS05740

7. 2-dehydro-3-deoxy-D-gluconate-6-phosphate, EC 4.1.2.14
   2-Dehydro-3-deoxy-D-gluconate 6-phosphate <=> Glyceraldehyde 3-phosphate + Pyruvate  (cytosol)
   Genes: 749520.3.735_1.peg

8. Transaldolase, EC 2.2.1.2
   Glyceraldehyde 3-phosphate + Sedoheptulose 7-phosphate <=> D-Erythrose 4-phosphate + D-Fructose 6-phosphate  (cytosol)
   Genes: 749520.3.964_41.peg

9. Sedoheptulose 1,7-bisphosphate D-glyceraldehyde-3-phosphate-lyase, EC 4.1.2.13
   Sedoheptulose 1,7-bisphosphate <=> Dihydroxyacetone phosphate + D-Erythrose 4-phosphate  (cytosol)
   Genes: HMPREF9522_RS16490 or HMPREF9522_RS16070

10. Transketolase, EC 2.2.1.1
   D-Erythrose 4-phosphate + D-xylulose 5-phosphate(2-) <=> D-Fructose 6-phosphate + Glyceraldehyde 3-phosphate  (cytosol)
   Genes: 749520.3.568_42.peg

11. Transketolase, EC 2.2.1.1
   alpha-D-Ribose 5-phosphate + D-xylulose 5-phosphate(2-) <=> Glyceraldehyde 3-phosphate + Sedoheptulose 7-phosphate  (cytosol)
   Genes: 749520.3.568_42.peg

12. ATPSedoheptulose 7-phosphate 1-phosphotransferase, EC 2.7.1.11
   ATP + Sedoheptulose 7-phosphate => ADP + H+ + Sedoheptulose 1,7-bisphosphate  (cytosol)
   Genes: (pfkA [WP_002304759.1] or HMPREF9522_RS03955) or (E6A31_RS02690 [WP_002293834.1] or HMPREF9522_RS07015 or HMPREF9522_RS08635 or HMPREF9522_RS07085)

13. Ribose-5-Phosphate Isomerase, EC 5.3.1.6
   alpha-D-Ribose 5-phosphate <=> D-ribulose 5-phosphate(2-)  (cytosol)
   Genes: 749520.3.493_39.peg

14. Deoxyribokinase, EC 2.7.1.15
   ATP + 2-deoxy-D-ribose => 2-deoxy-D-ribose 5-phosphate(2-) + ADP + H+  (cytosol)
   Genes: HMPREF9522_RS08695 or rbsK [WP_002286294.1]

15. 2-Deoxy-D-Ribose 1-Phosphate 1, 5-Phosphomutase Ec:5.4.2.7
   2-Deoxy-D-ribose 1-phosphate <=> 2-deoxy-D-ribose 5-phosphate(2-)  (cytosol)
   Genes: HMPREF9522_RS05770 or deoB [WP_002289199.1]

16. beta-D-Glucose-6-phosphateNADP+ 1-oxoreductase, EC 1.1.1.49
   beta-D-glucose 6-phosphate + NADP+ <=> 6-phospho-D-glucono-1,5-lactone + H+ + NADPH  (cytosol)
   Genes: 749520.3.2427_46.peg

17. 6-Phosphogluconolactonase, EC 3.1.1.31
   6-phospho-D-glucono-1,5-lactone + H2O => 6-Phospho-D-gluconate + H+  (cytosol)
   Genes: 749520.3.1125_32.peg

18. glucose 6-phosphate dehydrogenase
   D-Glucose 6-phosphate + NADP+ => 6-phospho-D-glucono-1,5-lactone + H+ + NADPH  (cytosol)
   Genes: 749520.3.2427_46.peg

19. beta-D-Glucose:NAD+ 1-oxoreductase, EC 1.1.1.47
   beta D-glucose + NAD+ <=> Gluconolactone + H+ + NADH  (cytosol)
   Genes: 749520.3.1463_16.peg or 749520.3.45_16.peg

20. beta-D-Glucose:NADP+ 1-oxoreductase, EC 1.1.1.47
   beta D-glucose + NADP+ <=> Gluconolactone + H+ + NADPH  (cytosol)
   Genes: 749520.3.1463_16.peg or 749520.3.45_16.peg

21. ATP:Sedoheptulose 1-Phosphotransferase, EC 2.7.1.3
   Sedoheptulose + ATP <=> Sedoheptulose 1-phosphate + ADP + H+  (cytosol)
   Genes: HMPREF9522_RS05720

22. Phosphopentomutase, EC 5.4.2.-, 5.4.2.2, 5.4.2.7
   alpha-D-Ribose 1-phosphate <=> alpha-D-Ribose 5-phosphate  (cytosol)
   Genes: (deoB [WP_002289199.1] or HMPREF9522_RS05770) or (pgmB [WP_002288121.1] or HMPREF9522_RS12800 or HMPREF9522_RS06445 or HMPREF9522_RS05685 or HMPREF9522_RS12255 or pgmB [WP_002286375.1] or HMPREF9522_RS15830)

23. Phosphoribosylpyrophosphate Synthetase, EC 2.7.6.1
   ATP + alpha-D-Ribose 5-phosphate <=> AMP + H+ + 5-Phospho-alpha-D-ribose 1-diphosphate  (cytosol)
   Genes: E6A31_RS02350 [WP_002286741.1] or HMPREF9522_RS04935 or E6A31_RS12625 [WP_002287347.1] or HMPREF9522_RS11910

24. Ribokinase, EC 2.7.1.15
   ATP + D-ribose => ADP + H+ + alpha-D-Ribose 5-phosphate  (cytosol)
   Genes: HMPREF9522_RS08695 or rbsK [WP_002286294.1]

25. D-Ribulokinase, EC 2.7.1.47
   ATP + D-ribulose => ADP + H+ + D-ribulose 5-phosphate(2-)  (cytosol)
   Genes: HMPREF9522_RS08895

26. L-ribulokinase (L-ribulose), EC 2.7.1.16
   ATP + L-Ribulose => ADP + H+ + L-Ribulose 5-phosphate  (cytosol)
   Genes: HMPREF9522_RS08895

27. Xylulokinase, EC 2.7.1.17
   ATP + D-xylulose => ADP + H+ + D-xylulose 5-phosphate(2-)  (cytosol)
   Genes: WP_002287481.1 or HMPREF9522_RS12160